Butanoate metabolism in Salmonella enterica subsp enterica serovar Agona str 22 H 04
Subsystem of AGORA2 Salmonella enterica subsp enterica serovar Agona str 22 H 04, a genome-scale metabolic model of Salmonella enterica subsp enterica serovar Agona str 22 H 04, version 2.01. It holds 9 reactions and 10 genes.

1. (S)-3-Hydroxybutanoyl-coa[c] 3-epimerase, EC 5.1.2.3
   (S)-3-hydroxybutanoyl-CoA(4-) <-> (R)-3-hydroxybutanoyl-CoA(4-)  (cytosol)
   Genes: (SA22_RS22915 or SA22_RS26005) or (SA22_RS26005 or SA22_RS22915)

2. Acetyl-CoA:acetoacetyl-CoA transferase, reversible, EC 2.8.3.8
   Acetoacetyl-CoA + Acetate <-> Acetoacetate + Acetyl-CoA  (cytosol)
   Genes: SA22_RS09210 and SA22_RS09210

3. (R)-3-Hydroxybutanoate:NAD+ oxidoreductase, EC 1.1.1.30
   (R)-3-hydroxybutyrate + NAD+ <-> Acetoacetate + H+ + NADH  (cytosol)
   Genes: SA22_RS07430

4. Acetyl-CoA:butyrate-CoA transferase, reversible, EC 2.8.3.8
   Acetate + Butanoyl-CoA <-> Acetyl-CoA + Butyrate  (cytosol)
   Genes: SA22_RS09210 and SA22_RS09210

5. Glutaconyl-1-CoA carboxy-lyase
   Glutaconoyl-CoA <-> crotonoyl-CoA(4-) + CO2  (cytosol)
   Genes: WP_001180858.1

6. acyl-CoA dehydrogenase (butanoyl-CoA), EC 1.3.8.1
   crotonoyl-CoA(4-) + H+ + NADH <-> Butanoyl-CoA + NAD+  (cytosol)
   Genes: SA22_RS26405

7. glutaryl-CoA dehydrogenase, EC 1.3.8.6
   FAD + glutaryl-CoA(5-) + H+ -> crotonoyl-CoA(4-) + CO2 + FADH2  (cytosol)

8. succinate-semialdehyde dehydrogenase (NAD), reversible, EC 1.2.1.16, 1.2.1.24
   H2O + NAD+ + Succinic semialdehyde <-> 2 H+ + NADH + Succinate  (cytosol)
   Genes: (SA22_RS19305 or SA22_RS27445) or WP_000450729.1

9. succinate-semialdehyde dehydrogenase (NADP), reversible, EC 1.2.1.16
   H2O + NADP+ + Succinic semialdehyde <-> 2 H+ + NADPH + Succinate  (cytosol)
   Genes: SA22_RS11650